Vitamin B6 metabolism in Streptococcus mutans TCI 82
Subsystem of AGORA2 Streptococcus mutans TCI 82, a genome-scale metabolic model of Streptococcus mutans TCI 82, version 2.01. It holds 7 reactions and 8 genes.

1. Erythrose 4-phosphate dehydrogenase (E4PD), EC 1.2.1.72
   D-Erythrose 4-phosphate + H2O + NAD+ <=> 4-Phospho-D-erythronate + 2 H+ + NADH  (cytosol)
   Genes: K5E_RS0101585

2. Pyridoxine biosynthesis glutamine amidotransferase (PLPS), EC 2.4.2.-
   Glyceraldehyde 3-phosphate + L-glutamine + D-ribulose 5-phosphate(2-) => L-glutamate + 3 H2O + H+ + phosphate + Pyridoxal 5-phosphate  (cytosol)

3. O-Phospho-4-hydroxy-L-threonine:2-oxoglutarate aminotransferase (OHPBAT), EC 2.6.1.52
   L-glutamate + 2-Oxo-3-hydroxy-4-phosphobutanoate <=> 2-Oxoglutarate + O-Phospho-4-hydroxy-L-threonine  (cytosol)
   Genes: WP_002262688.1 or K5E_RS0107465

4. 4-Hydroxy-L-threonine synthase (4HTHRS), EC 4.2.3.1
   H2O + O-Phospho-4-hydroxy-L-threonine => 4-Hydroxy-L-threonine + phosphate  (cytosol)
   Genes: K5E_RS0100345 or WP_002263406.1

5. Pyridoxamine Kinase (PYDAMK), EC 2.7.1.35
   ATP + Pyridoxamine => ADP + H+ + Pyridoxamine 5-phosphate  (cytosol)
   Genes: K5E_RS0104255 or (K5E_RS0104300 or thrB)

6. Pyridoxal Kinase (PYDXK), EC 2.7.1.35
   ATP + Pyridoxal => ADP + H+ + Pyridoxal 5-phosphate  (cytosol)
   Genes: K5E_RS0104255 or (thrB or K5E_RS0104300)

7. Pyridoxine Kinase (PYDXNK), EC 2.7.1.35
   ATP + Pyridoxine => ADP + H+ + Pyridoxine 5-phosphate  (cytosol)
   Genes: K5E_RS0104255 or (K5E_RS0104300 or thrB)

Genes: K5E_RS0100345, WP_002263406.1, K5E_RS0101585, WP_002262688.1, K5E_RS0107465, K5E_RS0104255, K5E_RS0104300, thrB